One subsystem of Thermotoga maritima MSB8 (gregmedlock/community_modeling), a genome-scale metabolic model of Thermotoga maritima MSB8: 7 reactions and 6 genes.

1. 3-deoxy-D-arabino-heptulosonate 7-phosphate synthetase, EC 2.5.1.54
   D-Erythrose 4-phosphate + H2O + Phosphoenolpyruvate => 2-Dehydro-3-deoxy-D-arabino-heptonate 7-phosphate + Phosphate  (cytosol)
   Genes: TM0343

2. 3-dehydroquinate synthase, EC 4.2.3.4
   2-Dehydro-3-deoxy-D-arabino-heptonate 7-phosphate => 3-Dehydroquinate + Phosphate  (cytosol)
   Genes: TM0348

3. 3-dehydroquinate dehydratase, irreversible, EC 4.2.1.10
   3-Dehydroquinate <=> 3-Dehydroshikimate + H2O  (cytosol)
   Genes: TM0349

4. Shikimate dehydrogenase, EC 1.1.1.25, 1.1.1.282
   3-Dehydroshikimate + H+ + NADPH <=> NADP+ + Shikimate  (cytosol)
   Genes: TM0346

5. Shikimate kinase, EC 2.7.1.71
   ATP + Shikimate => ADP + H+ + Shikimate 5-phosphate  (cytosol)
   Genes: TM0348

6. 3-phosphoshikimate 1-carboxyvinyltransferase, EC 2.5.1.19
   Phosphoenolpyruvate + Shikimate 5-phosphate <=> 5-O-(1-Carboxyvinyl)-3-phosphoshikimate + Phosphate  (cytosol)
   Genes: TM0345

7. Chorismate synthase, EC 4.2.3.5
   5-O-(1-Carboxyvinyl)-3-phosphoshikimate => Chorismate + Phosphate  (cytosol)
   Genes: TM0347

Genes: TM0347, TM0343, TM0349, TM0348, TM0345, TM0346

Subsystem: Chorismate Biosynthesis